One subsystem of mutant_icd (IdunBurgos/SteadierCom-Case-Studies), a genome-scale metabolic model of an organism or community that the file does not name: 4 reactions and 2 genes.
The model file names no subsystems; reactions are grouped by the subsystem or pathway that their identifiers have in BiGG, VMH, KEGG or MetaCyc, so a group may be only a fragment of its pathway.

reaction | equation | compartment | EC | gene rule | PMID
ATP maintenance requirement | ATP + H2O => ADP + H+ + Phosphate | cytosol | 3.6.1.5, 3.6.3.34, 3.6.3.20, 3.6.3.53, 3.6.3.8, 3.6.3.32, 3.6.4.12, 3.6.3.48, 3.6.3.40, 3.6.3.9, 3.6.3.23, 3.6.3.22, 3.6.3.54, 3.6.3.1, 3.6.1.8, 3.6.3.29, 3.6.3.17, 3.6.3.50, 3.6.3.39, 3.6.3.19, 3.6.3.4, 3.6.3.35, 3.6.3.16, 3.6.4.4, 3.6.3.37, 3.6.4.8, 3.6.3.31, 3.6.3.6, 3.6.4.5, 3.6.3.52, 3.6.3.2, 3.6.3.14, 3.6.3.51, 3.6.3.25, 3.6.3.38, 3.6.3.33, 3.6.3.43, 3.6.4.10, 3.6.4.13, 3.6.3.3, 3.6.3.10, 3.6.3.24, 3.6.3.44, 3.6.3.15, 3.6.3.5, 3.6.1.3, 3.6.1.15, 3.6.4.2, 3.6.4.3, 3.6.3.42, 3.6.3.11, 3.6.3.28, 3.6.3.30, 3.6.4.1, 3.6.4.11, 3.6.3.47, 3.6.4.6, 3.6.3.36, 3.6.3.21, 3.6.3.12, 3.6.3.18, 3.6.3.26, 3.6.3.27, 3.6.3.7, 3.6.4.9, 3.6.4.7, 3.6.3.46, 3.6.3.41, 3.6.3.49 | - | -
Nucleoside-triphosphatase (ATP) | ATP + H2O => ADP + H+ + Phosphate | cytosol | 3.6.1.5, 3.6.3.34, 3.6.3.20, 3.6.3.53, 3.6.3.8, 3.6.3.32, 3.6.4.12, 3.6.3.48, 3.6.3.40, 3.6.3.9, 3.6.3.23, 3.6.3.22, 3.6.3.54, 3.6.3.1, 3.6.1.8, 3.6.3.29, 3.6.3.17, 3.6.3.50, 3.6.3.39, 3.6.3.19, 3.6.3.4, 3.6.3.35, 3.6.3.16, 3.6.4.4, 3.6.3.37, 3.6.4.8, 3.6.3.31, 3.6.3.6, 3.6.4.5, 3.6.3.52, 3.6.3.2, 3.6.3.14, 3.6.3.51, 3.6.3.25, 3.6.3.38, 3.6.3.33, 3.6.3.43, 3.6.4.10, 3.6.4.13, 3.6.3.3, 3.6.3.10, 3.6.3.24, 3.6.3.44, 3.6.3.15, 3.6.3.5, 3.6.1.3, 3.6.1.15, 3.6.4.2, 3.6.4.3, 3.6.3.42, 3.6.3.11, 3.6.3.28, 3.6.3.30, 3.6.4.1, 3.6.4.11, 3.6.3.47, 3.6.4.6, 3.6.3.36, 3.6.3.21, 3.6.3.12, 3.6.3.18, 3.6.3.26, 3.6.3.27, 3.6.3.7, 3.6.4.9, 3.6.4.7, 3.6.3.46, 3.6.3.41, 3.6.3.49 | hscC or rsgA | -
E. coli biomass objective function (iML1515) - core - with 75.37 GAM estimate | 0.000223 10-Formyltetrahydrofolate [cytosol] + 2.6e-05 [2Fe-2S] iron-sulfur cluster [cytosol] + 0.000223 2-Octaprenyl-6-hydroxyphenol [cytosol] + 0.00026 [4Fe-4S] iron-sulfur cluster [cytosol] + 0.513689 L-Alanine [cytosol] + 0.000223 S-Adenosyl-L-methionine [cytosol] + 0.295792 L-Arginine [cytosol] + 0.241055 L-Asparagine [cytosol] + 0.241055 L-Aspartate [cytosol] + 75.5522 ATP [cytosol] + 0.0002 Biotin [cytosol] + 0.005205 Calcium [cytosol] + 0.005205 Chloride [cytosol] + 0.000576 CoA [cytosol] + 2.5e-05 Co2+ [cytosol] + 0.133508 CTP [cytosol] + 0.000709 Copper [cytosol] + 0.09158 L-Cysteine [cytosol] + 0.026166 DATP [cytosol] + 0.027017 DCTP [cytosol] + 0.027017 DGTP [cytosol] + 0.026166 DTTP [cytosol] + 0.000223 FAD [cytosol] + 0.006715 Fe2+ [cytosol] + 0.007808 Iron (Fe3+) [cytosol] + 0.26316 L-Glutamine [cytosol] + 0.26316 L-Glutamate [cytosol] + 0.612638 Glycine [cytosol] + 0.215096 GTP [cytosol] + 70.0288 H2O [cytosol] + 0.094738 L-Histidine [cytosol] + 0.290529 L-Isoleucine [cytosol] + 0.195193 Potassium [cytosol] + 0.019456 KDO(2)-lipid IV(A) [extracellular space] + 0.450531 L-Leucine [cytosol] + 0.343161 L-Lysine [cytosol] + 0.153686 L-Methionine [cytosol] + 0.008675 Magnesium [cytosol] + 0.000223 5,10-Methylenetetrahydrofolate [cytosol] + 0.000691 Manganese [cytosol] + 7e-06 Molybdate [cytosol] + 0.013894 Two disacharide linked murein units, pentapeptide crosslinked tetrapeptide (A2pm->D-ala) (middle of chain) [periplasm] + 0.001831 NAD+ [cytosol] + 0.000447 NADP+ [cytosol] + 0.013013 Ammonium [cytosol] + 0.000323 Nickel [cytosol] + 0.063814 Phosphatidylethanolamine (dihexadecanoyl, n-C16:0) [periplasm] + 0.075214 Phosphatidylethanolamine (dihexadec-9enoyl, n-C16:1) [periplasm] + 0.185265 L-Phenylalanine [cytosol] + 0.000223 Protoheme [cytosol] + 0.221055 L-Proline [cytosol] + 0.000223 Pyridoxal 5'-phosphate [cytosol] + 0.000223 Riboflavin [cytosol] + 0.215792 L-Serine [cytosol] + 0.000223 Siroheme [cytosol] + 0.004338 Sulfate [cytosol] + 9.8e-05 Succinyl-CoA [cytosol] + 0.000223 5,6,7,8-Tetrahydrofolate [cytosol] + 0.000223 Thiamine diphosphate [cytosol] + 0.253687 L-Threonine [cytosol] + 0.056843 L-Tryptophan [cytosol] + 0.137896 L-Tyrosine [cytosol] + 5.5e-05 Undecaprenyl diphosphate [cytosol] + 0.144104 UTP [cytosol] + 0.423162 L-Valine [cytosol] + 0.000341 Zinc [cytosol] => 75.3772 ADP [cytosol] + 75.3772 H+ [cytosol] + 75.3732 Phosphate [cytosol] + 0.773903 Diphosphate [cytosol] | several | - | - | -
E. coli biomass objective function (iML1515) - WT - with 75.37 GAM estimate | 0.000223 10-Formyltetrahydrofolate [cytosol] + 0.000223 2-Demethylmenaquinol 8 [cytosol] + 2.5e-05 [2Fe-2S] iron-sulfur cluster [cytosol] + 0.000248 [4Fe-4S] iron-sulfur cluster [cytosol] + 0.000223 5-Methyltetrahydrofolate [cytosol] + 0.000279 Acetyl-CoA [cytosol] + 0.000223 Adenosylcobalamin [cytosol] + 0.499149 L-Alanine [cytosol] + 0.000223 S-Adenosyl-L-methionine [cytosol] + 0.28742 L-Arginine [cytosol] + 0.234232 L-Asparagine [cytosol] + 0.234232 L-Aspartate [cytosol] + 75.5522 ATP [cytosol] + 2e-06 Biotin [cytosol] + 0.004952 Calcium [cytosol] + 0.000223 Chorismate [cytosol] + 0.004952 Chloride [cytosol] + 0.002944 Cardiolipin (tetrahexadecanoyl, n-C16:0) [periplasm] + 0.00229 Cardiolipin (tetrahexadec-9-enoyl, n-C16:1) [periplasm] + 0.00118 Cardiolipin (tetraoctadec-11-enoyl, n-C18:1) [periplasm] + 0.000168 CoA [cytosol] + 2.4e-05 Co2+ [cytosol] + 0.008151 Core oligosaccharide lipid A [extracellular space] + 0.129799 CTP [cytosol] + 0.000674 Copper [cytosol] + 0.088988 L-Cysteine [cytosol] + 0.024805 DATP [cytosol] + 0.025612 DCTP [cytosol] + 0.025612 DGTP [cytosol] + 0.024805 DTTP [cytosol] + 0.000223 Enterochelin [cytosol] + 0.000223 FAD [cytosol] + 0.006388 Fe2+ [cytosol] + 0.007428 Iron (Fe3+) [cytosol] + 0.255712 L-Glutamine [cytosol] + 0.255712 L-Glutamate [cytosol] + 0.595297 Glycine [cytosol] + 0.154187 Glycogen [cytosol] + 0.000223 Reduced glutathione [cytosol] + 0.209121 GTP [cytosol] + 70.0288 H2O [cytosol] + 0.000223 Heme O [cytosol] + 0.092056 L-Histidine [cytosol] + 0.282306 L-Isoleucine [cytosol] + 0.18569 Potassium [cytosol] + 0.437778 L-Leucine [cytosol] + 3e-06 Lipoate (protein bound) [cytosol] + 0.333448 L-Lysine [cytosol] + 3.1e-05 Malonyl CoA [cytosol] + 0.149336 L-Methionine [cytosol] + 0.008253 Magnesium [cytosol] + 0.000223 5,10-Methylenetetrahydrofolate [cytosol] + 0.000658 Manganese [cytosol] + 7e-06 Molybdate [cytosol] + 7e-06 Molybdopterin cytosine dinucleotide [cytosol] + 7e-06 Molybdopterin guanine dinucleotide [cytosol] + 0.000223 Menaquinol 8 [cytosol] + 0.001345 Two linked disacharide tripeptide murein units (uncrosslinked, middle of chain) [periplasm] + 0.000605 Two disacharide linked murein units, tripeptide crosslinked tetrapeptide (A2pm->D-ala) (middle of chain) [periplasm] + 0.005381 Two linked disacharide tetrapeptide murein units (uncrosslinked, middle of chain) [periplasm] + 0.005448 Two disacharide linked murein units, tetrapeptide corsslinked tetrapeptide (A2pm->D-ala) (middle of chain) [periplasm] + 0.000673 Three disacharide linked murein units (tetrapeptide crosslinked tetrapeptide (A2pm->D-ala) & tetrapeptide corsslinked tetrapeptide (A2pm->D-ala)) (middle of chain) [periplasm] + 0.001787 NAD+ [cytosol] + 4.5e-05 NADH [cytosol] + 0.000112 NADP+ [cytosol] + 0.000335 NADPH [cytosol] + 0.012379 Ammonium [cytosol] + 0.000307 Nickel [cytosol] + 0.044164 Phosphatidylethanolamine (dihexadecanoyl, n-C16:0) [periplasm] + 0.03435 Phosphatidylethanolamine (dihexadec-9enoyl, n-C16:1) [periplasm] + 0.017704 Phosphatidylethanolamine (dioctadec-11-enoyl, n-C18:1) [periplasm] + 0.010599 Phosphatidylglycerol (dihexadecanoyl, n-C16:0) [periplasm] + 0.008244 Phosphatidylglycerol (dihexadec-9-enoyl, n-C16:1) [periplasm] + 0.004249 Phosphatidylglycerol (dioctadec-11-enoyl, n-C18:1) [periplasm] + 0.180021 L-Phenylalanine [cytosol] + 0.000223 Protoheme [cytosol] + 0.214798 L-Proline [cytosol] + 0.03327 Putrescine [cytosol] + 0.000223 Pyridoxal 5'-phosphate [cytosol] + 0.000223 Ubiquinol-8 [cytosol] + 0.000223 Riboflavin [cytosol] + 0.209684 L-Serine [cytosol] + 0.000223 Siroheme [cytosol] + 0.004126 Sulfate [cytosol] + 0.006744 Spermidine [cytosol] + 9.8e-05 Succinyl-CoA [cytosol] + 0.000223 5,6,7,8-Tetrahydrofolate [cytosol] + 0.000223 Thiamine diphosphate [cytosol] + 0.246506 L-Threonine [cytosol] + 0.055234 L-Tryptophan [cytosol] + 0.133993 L-Tyrosine [cytosol] + 5.5e-05 Undecaprenyl diphosphate [cytosol] + 0.140101 UTP [cytosol] + 0.411184 L-Valine [cytosol] + 0.000324 Zinc [cytosol] => 75.3772 ADP [cytosol] + 75.3772 H+ [cytosol] + 75.3732 Phosphate [cytosol] + 0.749831 Diphosphate [cytosol] | several | - | - | -

Genes: hscC, rsgA

Subsystem: Biomass and maintenance functions